Glycerolipid metabolism in an organism that the file does not name
Subsystem of OptFlux repository model iSS884, a genome-scale metabolic model of an organism that the file does not name. It holds 14 reactions and 19 genes.

1. Phospholipid:1,2-diacyl-sn-glycerol O-acyltransferase
   1,2-Diacyl-sn-glycerol_C5H6O5R2 + Phospholipids -> Triacylglycerol_C6H5O6R3 + Lysophospholipid_C4H7O7PR2  (cytosol)
   Genes: PICST_72946

2. triacylglycerol acylhydrolase
   H2O_H2O + Triacylglycerol_C6H5O6R3 -> 0.1265 (9Z,12Z,15Z)-Octadecatrienoic acid_C18H30O2 + 0.3415 (9Z)-Octadecenoic acid_C18H34O2 + 0.293 (9Z,12Z)-Octadecadienoic acid_C18H32O2 + 1,2-Diacyl-sn-glycerol 3-phosphate + 0.0305 Octadecanoic acid_C18H36O2 + 0.167 Hexadecanoic acid_C16H32O2  (cytosol)
   Genes: PICST_59048

3. triacylglycerol acylhydrolase
   H2O_H2O + 1,2-Diacyl-sn-glycerol 3-phosphate -> 0.1265 (9Z,12Z,15Z)-Octadecatrienoic acid_C18H30O2 + 0.3415 (9Z)-Octadecenoic acid_C18H34O2 + 1-Acyl-sn-glycerol 3-phosphate_C4H8O7PR + 0.293 (9Z,12Z)-Octadecadienoic acid_C18H32O2 + 0.0305 Octadecanoic acid_C18H36O2 + 0.167 Hexadecanoic acid_C16H32O2  (cytosol)
   Genes: PICST_59048

4. acyl-CoA:1-acyl-sn-glycerol-3-phosphate 2-O-acyltransferase
   0.1265 (9Z,12Z,15Z)-Octadecatrienoyl-CoA_C39H64N7O17P3S + 1-Acyl-sn-glycerol 3-phosphate_C4H8O7PR + 0.0305 Stearoyl-CoA_C39H70N7O17P3S + 0.293 (9Z,12Z)-Octadecadienoyl-CoA_C39H66N7O17P3S + 0.3415 (9Z)-Octadecenoyl-CoA_C39H68N7O17P3S + 0.167 Palmitoyl-CoA_C37H66N7O17P3S -> 1,2-Diacyl-sn-glycerol 3-phosphate_C5H7O8PR2 + CoA_C21H36N7O16P3S  (cytosol)
   Genes: PICST_77657

5. acyl-CoA:1,2-diacyl-sn-glycerol O-acyltransferase
   1,2-Diacyl-sn-glycerol 3-phosphate_C5H7O8PR2 + 0.1265 (9Z,12Z,15Z)-Octadecatrienoyl-CoA_C39H64N7O17P3S + 0.0305 Stearoyl-CoA_C39H70N7O17P3S + 0.293 (9Z,12Z)-Octadecadienoyl-CoA_C39H66N7O17P3S + 0.3415 (9Z)-Octadecenoyl-CoA_C39H68N7O17P3S + 0.167 Palmitoyl-CoA_C37H66N7O17P3S -> Triacylglycerol_C6H5O6R3 + CoA_C21H36N7O16P3S  (cytosol)
   Genes: PICST_33115

6. triacylglycerol acylhydrolase
   H2O_H2O + 1-Acyl-sn-glycerol 3-phosphate_C4H8O7PR -> 0.1265 (9Z,12Z,15Z)-Octadecatrienoic acid_C18H30O2 + 0.3415 (9Z)-Octadecenoic acid_C18H34O2 + 0.293 (9Z,12Z)-Octadecadienoic acid_C18H32O2 + 0.0305 Octadecanoic acid_C18H36O2 + sn-Glycerol 3-phosphate_C3H9O6P + 0.167 Hexadecanoic acid_C16H32O2  (cytosol)
   Genes: PICST_59048

7. sn-glycerol-3-phosphate phosphohydrolase
   H2O_H2O + sn-Glycerol 3-phosphate_C3H9O6P -> Glycerol_C3H8O3 + Orthophosphate_H3PO4  (cytosol)
   Genes: PICST_42440

8. Glycerol:NAD+ oxidoreductase
   Glycerol_C3H8O3 + NAD+_C21H28N7O14P2 <-> D-Glyceraldehyde_C3H6O3 + H+_H + NADH_C21H29N7O14P2  (cytosol)
   Genes: ((PICST_48452 or PICST_31015) or PICST_63050) or PICST_88249

9. Glycerol:NADP+ oxidoreductase
   D-Glyceraldehyde_C3H6O3 + NADPH_C21H30N7O17P3 + H+_H -> Glycerol_C3H8O3 + NADP+_C21H29N7O17P3  (cytosol)
   Genes: ((PICST_48452 or PICST_31015) or PICST_63050) or PICST_88249

10. ATP:glycerol 3-phosphotransferase
   Glycerol_C3H8O3 + ATP_C10H16N5O13P3 -> ADP_C10H15N5O10P2 + sn-Glycerol 3-phosphate_C3H9O6P  (cytosol)
   Genes: PICST_66162

11. acyl-CoA:sn-glycerol-3-phosphate 1-O-acyltransferase
   0.1265 (9Z,12Z,15Z)-Octadecatrienoyl-CoA_C39H64N7O17P3S + 0.0305 Stearoyl-CoA_C39H70N7O17P3S + 0.293 (9Z,12Z)-Octadecadienoyl-CoA_C39H66N7O17P3S + 0.3415 (9Z)-Octadecenoyl-CoA_C39H68N7O17P3S + 0.167 Palmitoyl-CoA_C37H66N7O17P3S + sn-Glycerol 3-phosphate_C3H9O6P -> 1-Acyl-sn-glycerol 3-phosphate_C4H8O7PR + CoA_C21H36N7O16P3S  (cytosol)
   Genes: PICST_45343 or PICST_81897

12. 1-Acyl-sn-glycero-3-phosphoethanolamine aldehydohydrolase
   1-Acyl-sn-glycero-3-phosphoethanolamine + H2O_H2O -> 0.0305 Octadecanoic acid + 0.167 Hexadecanoic acid + sn-glycero-3-Phosphoethanolamine + 0.293 (9Z,12Z)-Octadecadienoic acid + 0.1265 (9Z,12Z,15Z)-Octadecatrienoic acid + 0.3415 (9Z)-Octadecenoic acid_C18H34O2  (extracellular)
   Genes: ((PICST_48846 or PICST_69971) or PICST_81360) or PICST_82807

13. Phosphatidylethanolamine 2-acylhydrolase
   H2O_H2O + Phosphatidylethanolamine_C7H12NO8PR2 -> 0.1265 (9Z,12Z,15Z)-Octadecatrienoic acid_C18H30O2 + 0.3415 (9Z)-Octadecenoic acid_C18H34O2 + 0.293 (9Z,12Z)-Octadecadienoic acid_C18H32O2 + 0.0305 Octadecanoic acid_C18H36O2 + 1-Acyl-sn-glycero-3-phosphoethanolamine_C6H13NO7PR + 0.167 Hexadecanoic acid_C16H32O2  (cytosol)
   Genes: ((PICST_48846 or PICST_69971) or PICST_81360) or PICST_82807

14. ATP:glycerone phosphotransferase
   Glycerone_C3H6O3 + ATP_C10H16N5O13P3 -> ADP_C10H15N5O10P2 + Glycerone phosphate_C3H7O6P  (cytosol)
   Genes: (PICST_31117 or PICST_53027) or PICST_57462

Genes: PICST_48452, PICST_31015, PICST_63050, PICST_88249, PICST_42440, PICST_72946, PICST_45343, PICST_81897, PICST_33115, PICST_48846, PICST_69971, PICST_81360, PICST_82807, PICST_77657, PICST_59048, PICST_66162, PICST_31117, PICST_53027, PICST_57462